Lactobacillus reuteri strain KLR1004 (Tjmoutinho/Lactobacillus): Transport
Organism: Limosilactobacillus reuteri
87 reactions and 59 genes.
The model file names no subsystems; reactions are grouped by the subsystem or pathway that their identifiers have in BiGG, VMH, KEGG or MetaCyc, so a group may be only a fragment of its pathway.

- 2 H+ [cytosol] + H2 [cytosol] + Ubiquinone-8 [cytosol] -> 2 H+ [extracellular] + Ubiquinol-8 [cytosol]. hydrogenase (ubiquinone-8: 2 protons) (EC 1.18.99.1), encoded by 1598_._295_._peg_._1347.
- H2O [cytosol] + ATP [cytosol] + L-methionine R-oxide [extracellular] -> ADP [cytosol] + Phosphate [cytosol] + H+ [cytosol] + L-methionine R-oxide [cytosol]. L-methionine R-oxide transport via ABC system, encoded by (1598_._295_._peg_._1081 or 1598_._295_._peg_._1936 or 1598_._295_._peg_._603) and 1598_._295_._peg_._601.
- H2O [cytosol] + ATP [cytosol] + Pb [cytosol] -> ADP [cytosol] + Phosphate [cytosol] + H+ [cytosol] + Pb [extracellular]. Lead (Pb+2) ABC transporter, encoded by 1598_._295_._peg_._10 or 1598_._295_._peg_._1803 or 1598_._295_._peg_._48 or 1598_._295_._peg_._589.
- Glycine [extracellular] + H+ [extracellular] <-> Glycine [cytosol] + H+ [cytosol]. glycine transport in/out via proton symport (EC 2.A.3.1.-), encoded by 1598_._295_._peg_._1325 or 1598_._295_._peg_._2040.
- Phosphoenolpyruvate [cytosol] + Salicin [extracellular] <-> Pyruvate [cytosol] + Salicin-6P [cytosol]. salicin transport via PEP:Pyr PTS, encoded by 1598_._295_._peg_._1036 or 1598_._295_._peg_._1922.
- Phosphoenolpyruvate [cytosol] + GLUM [extracellular] <-> Pyruvate [cytosol] + D-Glucosamine phosphate [cytosol]. D-glucosamine transport via PEP:Pyr PTS, encoded by 1598_._295_._peg_._1036 or 1598_._295_._peg_._1922.
- Phosphoenolpyruvate [cytosol] + D-Fructose [extracellular] <-> Pyruvate [cytosol] + D-fructose-1-phosphate [cytosol]. D-fructose transport via PEP:Pyr PTS, encoded by 1598_._295_._peg_._1036 or 1598_._295_._peg_._1922.
- Phosphoenolpyruvate [cytosol] + D-Mannitol [extracellular] <-> Pyruvate [cytosol] + D-mannitol-1-phosphate [cytosol]. mannitol transport via PEP:Pyr PTS, encoded by 1598_._295_._peg_._1036 or 1598_._295_._peg_._1922.
- Phosphoenolpyruvate [cytosol] + Maltose [extracellular] <-> Pyruvate [cytosol] + maltose-6-phosphate [cytosol]. maltose transport via PEP:Pyr PTS, encoded by 1598_._295_._peg_._1036 or 1598_._295_._peg_._1922.
- Phosphoenolpyruvate [cytosol] + Sucrose [extracellular] <-> Pyruvate [cytosol] + 6-Phosphosucrose [cytosol]. sucrose transport via PEP:Pyr PTS, encoded by 1598_._295_._peg_._1036 or 1598_._295_._peg_._1922.
- Phosphoenolpyruvate [cytosol] + Dulcose [extracellular] <-> Pyruvate [cytosol] + Galactitol 1-phosphate [cytosol]. Galactitol transport via PEP:Pyr PTS, encoded by (1598_._295_._peg_._1036 or 1598_._295_._peg_._1922) and 1598_._295_._peg_._504.
- Phosphoenolpyruvate [cytosol] + N-Acetyl-D-glucosamine [extracellular] <-> Pyruvate [cytosol] + N-Acetyl-D-glucosamine 6-phosphate [cytosol]. N-Acetyl-D-glucosamine transport via PEP:Pyr PTS, encoded by 1598_._295_._peg_._1036 or 1598_._295_._peg_._1922.
- Phosphoenolpyruvate [cytosol] + Ursin [extracellular] <-> Pyruvate [cytosol] + Arbutin-6P [cytosol]. arbutin transport via PEP:Pyr PTS, encoded by 1598_._295_._peg_._1036 or 1598_._295_._peg_._1922.
- Phosphoenolpyruvate [cytosol] + Sorbitol [extracellular] <-> Pyruvate [cytosol] + Sorbitol 6-phosphate [cytosol]. D-sorbitol transport via PEP:Pyr PTS, encoded by 1598_._295_._peg_._1036 or 1598_._295_._peg_._1922.
- Phosphoenolpyruvate [cytosol] + D-Mannose [extracellular] <-> Pyruvate [cytosol] + D-mannose-6-phosphate [cytosol]. D-mannose transport via PEP:Pyr PTS, encoded by 1598_._295_._peg_._1036 or 1598_._295_._peg_._1922.
- D-Glucose [extracellular] + Phosphoenolpyruvate [cytosol] <-> Pyruvate [cytosol] + D-glucose-6-phosphate [cytosol]. D-glucose transport via PEP:Pyr PTS, encoded by 1598_._295_._peg_._1036 or 1598_._295_._peg_._1922.
- Phosphoenolpyruvate [cytosol] + TRHL [extracellular] <-> Pyruvate [cytosol] + Trehalose 6-phosphate [cytosol]. trehalose transport via PEP:Pyr PTS, encoded by 1598_._295_._peg_._1036 or 1598_._295_._peg_._1922.
- Phosphoenolpyruvate [cytosol] + CELB [extracellular] <-> Pyruvate [cytosol] + cellobiose 6-phoshate [cytosol]. cellobiose transport via PEP:Pyr PTS, encoded by 1598_._295_._peg_._476.
- H2O [cytosol] + ATP [cytosol] + Cd2+ [cytosol] -> ADP [cytosol] + Phosphate [cytosol] + H+ [cytosol] + Cd2+ [extracellular]. Cadmium-translocating P-type ATPase (EC 3.6.3.3, 3.6.3.46, 3.A.3.-.-), encoded by 1598_._295_._peg_._10 or 1598_._295_._peg_._1803 or 1598_._295_._peg_._48 or 1598_._295_._peg_._589.
- H2O [cytosol] -> H2O [extracellular]. H2Ot5, no gene assigned.
- L-Glutamate [extracellular] + Na+ [extracellular] <-> L-Glutamate [cytosol] + Na+ [cytosol]. Na+/glutamate symport, encoded by 1598_._295_._peg_._1259.
- H+ [extracellular] + L-Arabinose [extracellular] <-> H+ [cytosol] + L-Arabinose [cytosol]. L-arabinose transport via proton symport, encoded by 1598_._295_._peg_._1306.
- H+ [extracellular] + GLCN [extracellular] <-> H+ [cytosol] + GLCN [cytosol]. D-gluconate transport via proton symport, reversible, encoded by 1598_._295_._peg_._1813 or 1598_._295_._peg_._1814.
- NH3 [extracellular] <-> NH3 [cytosol]. Ammonia transport via diffusion, encoded by 1598_._295_._peg_._2239.
- L-Arginine [extracellular] + Ornithine [cytosol] <-> L-Arginine [cytosol] + Ornithine [extracellular]. arginine/ornithine antiporter, encoded by 1598_._295_._peg_._1024 or 1598_._295_._peg_._1025 or 1598_._295_._peg_._1090 or 1598_._295_._peg_._2267 or 1598_._295_._peg_._745 or 1598_._295_._peg_._746.
- H2O [cytosol] + ATP [cytosol] + Fe2+ [extracellular] -> ADP [cytosol] + Phosphate [cytosol] + H+ [cytosol] + Fe2+ [cytosol]. iron (II) transport via ABC system, encoded by 1598_._295_._peg_._767.
- H2O [cytosol] + ATP [cytosol] + Phosphate [extracellular] <-> ADP [cytosol] + 2 Phosphate [cytosol] + H+ [cytosol]. phosphate-transporting ATPase (EC 3.6.3.27, 3.A.1.7.-, 7.3.2.1), encoded by 1598_._295_._peg_._965 and 1598_._295_._peg_._966 and 1598_._295_._peg_._967 and 1598_._295_._peg_._968.
- H2O [cytosol] + ATP [cytosol] + L-Methionine [extracellular] -> ADP [cytosol] + Phosphate [cytosol] + L-Methionine [cytosol] + H+ [cytosol]. nonpolar-amino-acid-transporting ATPase (EC 3.6.3.22), encoded by (1598_._295_._peg_._1081 or 1598_._295_._peg_._1936 or 1598_._295_._peg_._603) and 1598_._295_._peg_._601.
- 0.5 O2 [cytosol] + 2.5 H+ [cytosol] + Ubiquinol-8 [cytosol] -> H2O [cytosol] + 2.5 H+ [extracellular] + Ubiquinone-8 [cytosol]. cytochrome oxidase bo3 (ubiquinol-8: 2.5 protons), encoded by 1598_._295_._peg_._1347 and 1598_._295_._peg_._1348.
- H2O [cytosol] + ATP [cytosol] + Zn2+ [extracellular] -> ADP [cytosol] + Phosphate [cytosol] + Zn2+ [cytosol] + H+ [cytosol]. zinc transport via ABC system (EC 3.A.1.15.-, 7.2.2.s), encoded by 1598_._295_._peg_._462.
- NADH [cytosol] + 3.8 H+ [cytosol] + 2-Demethylmenaquinone 8 [cytosol] <-> NAD [cytosol] + 2.8 H+ [extracellular] + 2-Demethylmenaquinol 8 [cytosol]. NADH dehydrogenase (demethylmenaquinone-8 & 2.8 protons) (EC 1.6.5.3), encoded by 1598_._295_._peg_._389 or 1598_._295_._peg_._391.
- H+ [extracellular] + D-Serine [extracellular] <-> H+ [cytosol] + D-Serine [cytosol]. D-serine transport via proton symport (EC 2.A.3.1.-), encoded by 1598_._295_._peg_._1325 or 1598_._295_._peg_._2040.
- L-Serine [extracellular] + H+ [extracellular] <-> L-Serine [cytosol] + H+ [cytosol]. SERt2 (EC 2.A.42.-.-), encoded by 1598_._295_._peg_._1325 or 1598_._295_._peg_._2040.
- H+ [extracellular] + Xylose [extracellular] <-> H+ [cytosol] + Xylose [cytosol]. D-xylose transport in via proton symport, encoded by 1598_._295_._peg_._1306.
- H2O [cytosol] + ATP [cytosol] + D-Methionine [extracellular] -> ADP [cytosol] + Phosphate [cytosol] + H+ [cytosol] + D-Methionine [cytosol]. D-methionine transport via ABC system (EC 7.4.2.j), encoded by (1598_._295_._peg_._1081 or 1598_._295_._peg_._1936 or 1598_._295_._peg_._603) and 1598_._295_._peg_._601.
- H+ [extracellular] + XAN [extracellular] <-> H+ [cytosol] + XAN [cytosol]. Xanthine ion-coupled transport (EC 2.A.40.-.-), encoded by 1598_._295_._peg_._743.
- NADH [cytosol] + 4.5 H+ [cytosol] + Ubiquinone-8 [cytosol] <-> NAD [cytosol] + 3.5 H+ [extracellular] + Ubiquinol-8 [cytosol]. NADH dehydrogenase (ubiquinone-8 & 3.5 protons) (EC 1.6.5.3), encoded by 1598_._295_._peg_._389 or 1598_._295_._peg_._391.
- H+ [extracellular] + Riboflavin [extracellular] <-> H+ [cytosol] + Riboflavin [cytosol]. riboflavin transport in via proton symport, encoded by 1598_._295_._peg_._1885.
- H+ [extracellular] + D-Alanine [extracellular] <-> H+ [cytosol] + D-Alanine [cytosol]. D-alanine transport via proton symport (EC 2.A.3.1.-), encoded by (1598_._295_._peg_._1325 or 1598_._295_._peg_._2040) or (1598_._295_._peg_._1325 or 1598_._295_._peg_._2040).
- H+ [extracellular] + Galactose [extracellular] <-> H+ [cytosol] + Galactose [cytosol]. D-galactose transport in via proton symport, encoded by 1598_._295_._peg_._1306 or 1598_._295_._peg_._73.
- L-Malate [extracellular] + Na+ [extracellular] <-> L-Malate [cytosol] + Na+ [cytosol]. Na+/malate symporter, encoded by 1598_._295_._peg_._1111.
- H+ [extracellular] + L-Malate [extracellular] <-> H+ [cytosol] + L-Malate [cytosol]. Maltose permease MAL31 (EC 2.A.56.-.-), encoded by 1598_._295_._peg_._1111.
- L-Lysine [extracellular] + H+ [extracellular] <-> L-Lysine [cytosol] + H+ [cytosol]. L-lysine reversible transport via proton symport, encoded by 1598_._295_._peg_._312.
- H2O [cytosol] + ATP [cytosol] + fe3 [extracellular] -> ADP [cytosol] + Phosphate [cytosol] + H+ [cytosol] + fe3 [cytosol]. ATP phosphohydrolase (ferric-ion-transporting) (EC 3.6.3.30, 7.2.2.e), no gene assigned.
- H+ [cytosol] + Na+ [extracellular] <-> H+ [extracellular] + Na+ [cytosol]. Proton sodium antiport, encoded by 1598_._295_._peg_._611 or 1598_._295_._peg_._511 or (1598_._295_._peg_._1521 and 1598_._295_._peg_._511).
- Mn2+ [extracellular] + H+ [extracellular] -> Mn2+ [cytosol] + H+ [cytosol]. manganese transport in via proton symport (EC 2.A.55.-.-), encoded by 1598_._295_._peg_._1099 or 1598_._295_._peg_._2204.
- Co2+ [cytosol] <-> Co2+ [extracellular]. cobalt transport in/out via permease (no H+), encoded by 1598_._295_._peg_._740.
- 2 H+ [cytosol] + Nitrate [cytosol] + Ubiquinol-8 [cytosol] -> H2O [cytosol] + 2 H+ [extracellular] + Nitrite [cytosol] + Ubiquinone-8 [cytosol]. Nitrate reductase (Ubiquinol-8) (EC 1.7.99.4), encoded by 1598_._295_._peg_._1060 and 1598_._295_._peg_._1061 and 1598_._295_._peg_._1062 and 1598_._295_._peg_._1063.
- 2 H+ [cytosol] + Nitrate [cytosol] + Menaquinol 8 [cytosol] <-> H2O [cytosol] + 2 H+ [extracellular] + Nitrite [cytosol] + Menaquinone 8 [cytosol]. Nitrate reductase (Menaquinol-8), encoded by 1598_._295_._peg_._1060 and 1598_._295_._peg_._1061 and 1598_._295_._peg_._1062 and 1598_._295_._peg_._1063.
- NADH [cytosol] + 3 H+ [cytosol] + Menaquinone 8 [cytosol] -> NAD [cytosol] + 2 H+ [extracellular] + Menaquinol 8 [cytosol]. NADH dehydrogenase (menaquinone-8 & 2 protons) (EC 1.6.5.3), encoded by 1598_._295_._peg_._389 or 1598_._295_._peg_._391.
- 0.5 O2 [cytosol] + 2 H+ [cytosol] + Menaquinol 8 [cytosol] -> H2O [cytosol] + 2 H+ [extracellular] + Menaquinone 8 [cytosol]. cytochrome oxidase bd (menaquinol-8: 2 protons), encoded by 1598_._295_._peg_._1347 or 1598_._295_._peg_._1348.
- H2O [cytosol] + ATP [cytosol] + L-Methionine S-oxide [extracellular] -> ADP [cytosol] + Phosphate [cytosol] + H+ [cytosol] + L-Methionine S-oxide [cytosol]. L-methionine S-oxide transport via ABC system, encoded by (1598_._295_._peg_._1081 or 1598_._295_._peg_._1936 or 1598_._295_._peg_._603) and 1598_._295_._peg_._601.
- Cl- [cytosol] <-> Cl- [extracellular]. chlorideion transport out via diffusion, encoded by 1598_._295_._peg_._844.
- 2-Oxoglutarate [extracellular] + H+ [extracellular] <-> 2-Oxoglutarate [cytosol] + H+ [cytosol]. Transport of a-ketoglutarate, extracellular (EC 2.A.1.6.-), encoded by 1598_._295_._peg_._1111.
- H2O [cytosol] + ATP [cytosol] + Hg2+ [cytosol] -> ADP [cytosol] + Phosphate [cytosol] + H+ [cytosol] + Hg2+ [extracellular]. Mercury (Hg+2) ABC transporter, encoded by 1598_._295_._peg_._10 or 1598_._295_._peg_._1803 or 1598_._295_._peg_._48 or 1598_._295_._peg_._589.
- H+ [extracellular] + HYXN [extracellular] <-> H+ [cytosol] + HYXN [cytosol]. Hypoxanthine ion-coupled transport, encoded by 1598_._295_._peg_._1324.
- H2O [cytosol] + ATP [cytosol] + BIOT [extracellular] -> ADP [cytosol] + Phosphate [cytosol] + H+ [cytosol] + BIOT [cytosol]. Biotin ABC transporter, encoded by 1598_._295_._peg_._1909.
- O2 [extracellular] <-> O2 [cytosol]. O2 transport via diffusion, no gene assigned.
- H+ [extracellular] + Uracil [extracellular] <-> H+ [cytosol] + Uracil [cytosol]. Uracil permease (EC 2.A.40.-.-), encoded by 1598_._295_._peg_._1039 or 1598_._295_._peg_._1638.
- H2O [cytosol] + ATP [cytosol] + L-Glutamine [extracellular] -> ADP [cytosol] + Phosphate [cytosol] + L-Glutamine [cytosol] + H+ [cytosol]. ATP phosphohydrolase (polar-amino-acid-importing) (EC 3.6.3.21, 7.4.2.1), encoded by 1598_._295_._peg_._301.
- K+ [extracellular] <-> K+ [cytosol]. Potassium uptake (EC 1.A.1.-.-), encoded by 1598_._295_._peg_._257.
- H2O [cytosol] + ATP [cytosol] + Thiamin [extracellular] -> ADP [cytosol] + Phosphate [cytosol] + H+ [cytosol] + Thiamin [cytosol]. thiamine transport via ABC system (EC 7.6.2.p), encoded by 1598_._295_._peg_._513 and 1598_._295_._peg_._514.
- CO2 [extracellular] <-> CO2 [cytosol]. CO2 transporter via diffusion, no gene assigned.
- H+ [extracellular] + Guanosine [extracellular] -> H+ [cytosol] + Guanosine [cytosol]. Guanosine ion-coupled transport, no gene assigned.
- S-Ribosylhomocysteine [extracellular] -> S-Ribosylhomocysteine [cytosol]. S-Adenosyl-L-homocysteine transporter, no gene assigned.
- L-Tryptophan [extracellular] + H+ [extracellular] -> L-Tryptophan [cytosol] + H+ [cytosol]. L-tryptophan transport in via proton symport (EC 2.A.3.1.-), no gene assigned.
- H+ [extracellular] + L-Histidine [extracellular] -> H+ [cytosol] + L-Histidine [cytosol]. HISt2, no gene assigned.
- H+ [extracellular] + L-Valine [extracellular] -> H+ [cytosol] + L-Valine [cytosol]. L-valine transport in via proton symport, no gene assigned.
- L-Phenylalanine [extracellular] + H+ [extracellular] -> L-Phenylalanine [cytosol] + H+ [cytosol]. PHEt6 (EC 2.A.3.1.-), no gene assigned.
- H+ [extracellular] + L-Leucine [extracellular] -> H+ [cytosol] + L-Leucine [cytosol]. Branched chain amino acid:H+ symporter (Leucine), no gene assigned.
- H+ [extracellular] + L-Tyrosine [extracellular] -> H+ [cytosol] + L-Tyrosine [cytosol]. TYRt6 (EC 2.A.3.1.-), no gene assigned.
- H+ [extracellular] + ocdca [extracellular] -> H+ [cytosol] + ocdca [cytosol]. Octadecanoate transport via proton symport, no gene assigned.
- Oxidized glutathione [extracellular] -> Oxidized glutathione [cytosol]. oxidized glutathione irreversible uniport, no gene assigned.
- CoA [extracellular] -> CoA [cytosol]. CoA transporter, no gene assigned.
- H+ [extracellular] + 4-Hydroxybenzoate [extracellular] -> H+ [cytosol] + 4-Hydroxybenzoate [cytosol]. 4-Hydroxybenzoate transport via proton symport, no gene assigned.
- Menaquinone 7 [extracellular] -> Menaquinone 7 [cytosol]. Menaquinone transport, no gene assigned.
- NADP [extracellular] -> NADP [cytosol]. NADP transporter, no gene assigned.
- H+ [extracellular] + L-Isoleucine [extracellular] -> H+ [cytosol] + L-Isoleucine [cytosol]. Branched chain amino acid:H+ symporter (Isoleucine), no gene assigned.
- Sulfate [extracellular] + H+ [extracellular] -> Sulfate [cytosol] + H+ [cytosol]. sulfate transport in via proton symport (EC 2.A.53.-.-), no gene assigned.
- H2O [cytosol] + ATP [cytosol] + Spermidine [extracellular] -> ADP [cytosol] + Phosphate [cytosol] + H+ [cytosol] + Spermidine [cytosol]. spermidine transport via ABC system (EC 3.6.3.31), no gene assigned.
- Ca2+ [extracellular] + H+ [cytosol] -> Ca2+ [cytosol] + H+ [extracellular]. calcium transport in/out via proton antiporter (EC 2.A.19.-.-), no gene assigned.
- H2O [cytosol] + ATP [cytosol] + Heme [extracellular] -> ADP [cytosol] + Phosphate [cytosol] + Heme [cytosol] + H+ [cytosol]. Heme transport via ABC system, no gene assigned.
- H+ [extracellular] + Folate [extracellular] -> H+ [cytosol] + Folate [cytosol]. folate transport via proton simport, no gene assigned.
- H2O [cytosol] + ATP [cytosol] + Cu2+ [extracellular] -> ADP [cytosol] + Phosphate [cytosol] + Cu2+ [cytosol] + H+ [cytosol]. Copper transport via ABC system, encoded by 1598_._295_._peg_._10 or 1598_._295_._peg_._1803 or 1598_._295_._peg_._48 or 1598_._295_._peg_._589.
- H2O [cytosol] + ATP [cytosol] + Cu2+ [cytosol] -> ADP [cytosol] + Phosphate [cytosol] + Cu2+ [extracellular] + H+ [cytosol]. Copper-transporting ATPase (EC 3.6.3.-, 3.6.3.4, 3.A.3.-.-), encoded by 1598_._295_._peg_._10 or 1598_._295_._peg_._1803 or 1598_._295_._peg_._48 or 1598_._295_._peg_._589.
- H2O [cytosol] + ATP [cytosol] + Mg [extracellular] -> ADP [cytosol] + Phosphate [cytosol] + H+ [cytosol] + Mg [cytosol]. Mg2+-importing ATPase (EC 3.6.3.2, 7.2.2.m), no gene assigned.
- Mg [cytosol] <-> Mg [extracellular]. magnesium transport in/out via permease (no H+) (EC 1.A.35.-.-), encoded by 1598_._295_._peg_._740.

Genes: 1598_._295_._peg_._1347, 1598_._295_._peg_._1081, 1598_._295_._peg_._1936, 1598_._295_._peg_._603, 1598_._295_._peg_._601, 1598_._295_._peg_._10, 1598_._295_._peg_._1803, 1598_._295_._peg_._48, 1598_._295_._peg_._589, 1598_._295_._peg_._1325, 1598_._295_._peg_._2040, 1598_._295_._peg_._1036, 1598_._295_._peg_._1922, 1598_._295_._peg_._1259, 1598_._295_._peg_._1306, 1598_._295_._peg_._1813, 1598_._295_._peg_._1814, 1598_._295_._peg_._2239, 1598_._295_._peg_._1024, 1598_._295_._peg_._1025, 1598_._295_._peg_._1090, 1598_._295_._peg_._2267, 1598_._295_._peg_._745, 1598_._295_._peg_._746, 1598_._295_._peg_._767, 1598_._295_._peg_._965, 1598_._295_._peg_._966, 1598_._295_._peg_._967, 1598_._295_._peg_._968, 1598_._295_._peg_._1348, 1598_._295_._peg_._462, 1598_._295_._peg_._389, 1598_._295_._peg_._391, 1598_._295_._peg_._504, 1598_._295_._peg_._743, 1598_._295_._peg_._1885, 1598_._295_._peg_._73, 1598_._295_._peg_._1111, 1598_._295_._peg_._312, 1598_._295_._peg_._611, 1598_._295_._peg_._511, 1598_._295_._peg_._1521, 1598_._295_._peg_._1060, 1598_._295_._peg_._1061, 1598_._295_._peg_._1062, 1598_._295_._peg_._1063, 1598_._295_._peg_._1099, 1598_._295_._peg_._2204, 1598_._295_._peg_._740, 1598_._295_._peg_._844, 1598_._295_._peg_._1324, 1598_._295_._peg_._1909, 1598_._295_._peg_._1039, 1598_._295_._peg_._1638, 1598_._295_._peg_._301, 1598_._295_._peg_._257, 1598_._295_._peg_._513, 1598_._295_._peg_._514, 1598_._295_._peg_._476